Inorganic Ion Transport and Metabolism in an organism or community that the file does not name
Subsystem of SRR9222331.asm1 (Gibbons-Lab/2021_microbiome_course_data), a genome-scale metabolic model of an organism or community that the file does not name. It holds 48 reactions and 60 genes.
The model file names no subsystems; reactions are grouped by the subsystem or pathway that their identifiers have in BiGG, VMH, KEGG or MetaCyc, so a group may be only a fragment of its pathway.

- Calcium [cytosol] + H+ [periplasm] => Calcium [periplasm] + H+ [cytosol]. Calcium (Ca+2) transport out via proton antiport (periplasm), encoded by k79_108_7. MetaNetX MNXR96437.
- Calcium [cytosol] + Sodium [periplasm] <=> Calcium [periplasm] + Sodium [cytosol]. Calcium / sodium antiporter (1:1), encoded by k79_43_63. Rhea 29255, 29256; MetaNetX MNXR96460.
- 2 Chloride [cytosol] + H+ [periplasm] => 2 Chloride [periplasm] + H+ [cytosol]. Chloride transport out via proton antiport (2:1) (periplasm), encoded by k79_14_58. Rhea 29567, 29568; MetaNetX MNXR96796.
- ATP [cytosol] + Copper [cytosol] + H2O [cytosol] => ADP [cytosol] + Copper [periplasm] + H+ [cytosol] + Phosphate [cytosol]. Copper (Cu+2) ABC transporter (periplasm) (EC 3.6.3.4), encoded by k79_70_20 or k79_70_36. Rhea 10376, 10377; MetaNetX MNXR96950.
- ATP [cytosol] + Fe2+ [periplasm] + H2O [cytosol] => ADP [cytosol] + Fe2+ [cytosol] + H+ [cytosol] + Phosphate [cytosol]. Iron (II) transport via ABC system (periplasm), encoded by k79_27_16 or k79_34_1 or k79_47_14. MetaNetX MNXR99504.
- ATP [cytosol] + Fe(III)dicitrate [periplasm] + H2O [cytosol] => ADP [cytosol] + 2 Citrate [cytosol] + Iron (Fe3+) [cytosol] + H+ [cytosol] + Phosphate [cytosol]. Iron transport from ferric-dicitrate via ABC system (periplasm), encoded by k79_70_151 or (k79_43_38 and k79_43_40) or (k79_43_39 and k79_43_40) or (k79_70_114 and k79_70_115) or (k79_70_149 and k79_70_76 and k79_70_77). MetaNetX MNXR99508.
- ATP [cytosol] + Fe-enterobactin [periplasm] + H2O [cytosol] => ADP [cytosol] + Fe-enterobactin [cytosol] + H+ [cytosol] + Phosphate [cytosol]. Fe-enterobactin transport via ABC system (periplasm) (EC 3.6.3.34), encoded by (k79_70_149 and k79_70_150 and k79_70_151) or (k79_70_148 and k79_70_149 and k79_70_150 and k79_70_151) or (k79_70_148 and k79_70_149 and k79_70_151 and k79_70_76). MetaNetX MNXR99546.
- 2 Fe-enterobactin + Reduced riboflavin => 2 Enterochelin + 2 Fe2+ + 2 H+ + Riboflavin C17H20N4O6 in the cytosol. Fe-enterobactin reduction (Fe(III)-unloading), no gene assigned. MetaNetX MNXR99545.
- Enterochelin [periplasm] + H+ [periplasm] => Enterochelin [extracellular space] + H+ [cytosol]. Enterochelin transport (secretion periplasm), no gene assigned. MetaNetX MNXR99548.
- 4 Fe2+ + 4 H+ + O2 => 4 Iron (Fe3+) + 2 H2O in the periplasm. Ferroxidase (EC 1.16.3.1), no gene assigned. Rhea 11148, 11149; KEGG R00078; MetaNetX MNXR99561.
- ATP [cytosol] + Iron (Fe3+) [periplasm] + H2O [cytosol] => ADP [cytosol] + Iron (Fe3+) [cytosol] + H+ [cytosol] + Phosphate [cytosol]. Iron (III) transport via ABC system (periplasm to cytoplasm) (EC 3.6.3.30), encoded by k79_121_97 or k79_27_16 or (k79_10_5 and k79_27_16). Rhea 12332, 12333; MetaNetX MNXR99525.
- Hydrogen sulfide + 2 O2 => 2 H+ + Sulfate in the cytosol. Hydrogen sulfide oxidation, spontaneous (no gene). MetaNetX MNXR100493.
- ATP [cytosol] + H2O [cytosol] + Mercury charged 2 [cytosol] => ADP [cytosol] + H+ [cytosol] + Mercury charged 2 [periplasm] + Phosphate [cytosol]. Mercury (Hg+2) ABC transporter (periplasm), encoded by k79_70_20. MetaNetX MNXR100623.
- Magnesium [periplasm] => Magnesium [cytosol]. Magnesium (+2) transport in via diffusion, encoded by k79_49_34. Rhea 29827, 29828; MetaNetX MNXR101507.
- ATP [cytosol] + H2O [cytosol] + Magnesium [periplasm] => ADP [cytosol] + H+ [cytosol] + Magnesium [cytosol] + Phosphate [cytosol]. Magnesium (Mg+2) ABC transporter (ubtake, periplasm) (EC 3.6.3.2), encoded by k79_121_9 or (k79_49_34 and k79_70_120). Rhea 10260, 10261; MetaNetX MNXR101505.
- H+ [periplasm] + Sodium [cytosol] => H+ [cytosol] + Sodium [periplasm]. Sodium transport out via proton antiport (cytoplasm to periplasm), encoded by k79_10_16 or k79_131_33 or k79_38_38. Rhea 29419, 29420; MetaNetX MNXR101803.
- Ammonium [periplasm] <=> Ammonium [cytosol]. Ammonia reversible transport (periplasm), encoded by k79_111_26 (can also be spontaneous). Rhea 28747, 28748; MetaNetX MNXR101950.
- O2 [periplasm] <=> O2 [cytosol]. O2 transport via diffusion (periplasm), spontaneous (no gene). MetaNetX MNXR102090.
- Phosphate [cytosol] => Phosphate [periplasm]. Phosphate export via facillated diffusion (periplasm), encoded by k79_40_33.
- ATP [cytosol] + H2O [cytosol] + Phosphate [periplasm] => ADP [cytosol] + H+ [cytosol] + 2 Phosphate [cytosol]. Phosphate transport via ABC system (uptake, periplasm) (EC 3.6.3.27), encoded by (k79_34_13 and k79_34_14) or (k79_34_12 and k79_34_13 and k79_34_14) or (k79_34_11 and k79_34_12 and k79_34_13 and k79_34_14). Rhea 24440, 24441; MetaNetX MNXR102870.
- ATP [cytosol] + H2O [cytosol] + Salmochelin-S4-Fe-III [periplasm] => ADP [cytosol] + H+ [cytosol] + Phosphate [cytosol] + Salmochelin-S4-Fe-III [cytosol]. Salmochelin S4 Fe III transport via ABC system periplasm, encoded by (k79_70_148 and k79_70_149 and k79_70_150 and k79_70_151) or (k79_70_148 and k79_70_149 and k79_70_151 and k79_70_76). MetaNetX MNXR104256.
- Reduced riboflavin + 2 Salmochelin-S4-Fe-III => 2 Fe2+ + 4 H+ + Riboflavin C17H20N4O6 + 2 Salmochelin-S4 in the cytosol. Salmochelin S4 Fe III reduction Fe III unloading, no gene assigned. MetaNetX MNXR104255.
- H+ [periplasm] + Salmochelin-S4 [periplasm] => H+ [cytosol] + Salmochelin-S4 [extracellular space]. Salmochelin S4 transport secretion periplasm, no gene assigned. MetaNetX MNXR104261.
- Selenite [extracellular space] <=> Selenite [cytosol]. Selenite transport via diffusion, cytosol, no gene assigned. Rhea 34891, 34892; MetaNetX MNXR104325.
- ATP [cytosol] + H2O [cytosol] + Selenate [periplasm] => ADP [cytosol] + H+ [cytosol] + Phosphate [cytosol] + Selenate [cytosol]. Selenatenate transport via ABC system (periplasm), encoded by k79_45_7 or (k79_106_67 and k79_43_20) or (k79_45_7 and k79_62_63) or (k79_62_63 and k79_70_39).
- Selenate [extracellular space] <=> Selenate [cytosol]. SELt, no gene assigned.
- 2 H+ [periplasm] + Selenate [periplasm] => 2 H+ [cytosol] + Selenate [cytosol]. Selenate transport via proton symport (periplasm), encoded by (k79_62_63 and k79_70_39) or (k79_62_63 and k79_74_93). MetaNetX MNXR104328.
- ATP [cytosol] + H2O [cytosol] + Selenite [periplasm] => ADP [cytosol] + H+ [cytosol] + Phosphate [cytosol] + Selenite [cytosol]. Selenite ABC transporter (periplasm), encoded by k79_62_63 and k79_70_39.
- H+ [periplasm] + Selenite [periplasm] => H+ [cytosol] + Selenite [cytosol]. Selenite transport via proton symport (periplasm), encoded by (k79_62_63 and k79_70_39) or (k79_62_63 and k79_74_93). MetaNetX MNXR104445.
- H+ [periplasm] + Sulfate [periplasm] => H+ [cytosol] + Sulfate [cytosol]. Sulfate transport in via proton symport (periplasm to cytoplasm), encoded by k79_129_33. Rhea 28574, 28575; MetaNetX MNXR104466.
- ATP [cytosol] + H2O [cytosol] + Sulfate [periplasm] => ADP [cytosol] + H+ [cytosol] + Phosphate [cytosol] + Sulfate [cytosol]. Sulfate transport via ABC system (periplasm) (EC 3.6.3.25), encoded by k79_62_63 or k79_70_39 or k79_74_64 or (k79_45_7 and k79_62_63) or (k79_62_63 and k79_64_6) or (k79_62_63 and k79_70_39) or (k79_62_63 and k79_74_93) or (k79_121_98 and k79_62_63 and k79_70_39). Rhea 10192, 10193; MetaNetX MNXR104655.
- ATP [cytosol] + H2O [cytosol] + Thiosulfate [periplasm] => ADP [cytosol] + H+ [cytosol] + Phosphate [cytosol] + Thiosulfate [cytosol]. Thiosulfate transport via ABC system (periplasm) (EC 3.6.3.25), encoded by k79_70_39 or k79_74_64 or (k79_45_7 and k79_62_63) or (k79_62_63 and k79_70_39) or (k79_62_63 and k79_74_93) or (k79_121_98 and k79_62_63 and k79_70_39). Rhea 29871, 29872; MetaNetX MNXR104964.
- ATP [cytosol] + Cadmium [cytosol] + H2O [cytosol] => ADP [cytosol] + Cadmium [periplasm] + H+ [cytosol] + Phosphate [cytosol]. Cadmium (Cd+2) ABC transporter (periplasm) (EC 3.6.3.3, 3.6.3.46), encoded by k79_70_20. Rhea 12132, 12133; MetaNetX MNXR96495.
- Cadmium [periplasm] => Cadmium [cytosol]. Cadmium (+2) transport in via permease (no H+), no gene assigned. Rhea 28707, 28708; MetaNetX MNXR96499.
- Cadmium [cytosol] + H+ [periplasm] => Cadmium [periplasm] + H+ [cytosol]. Cadmium (Cd+2) transport out via proton antiport (periplasm), encoded by k79_62_29. Rhea 28739, 28740; MetaNetX MNXR96497.
- ATP [cytosol] + Co2+ [cytosol] + H2O [cytosol] => ADP [cytosol] + Co2+ [periplasm] + H+ [cytosol] + Phosphate [cytosol]. Cobalt (Co+2) ABC transporter (periplasm), encoded by k79_70_20 or (k79_44_4 and k79_44_6). Rhea 32779, 32780; MetaNetX MNXR96819.
- ATP [cytosol] + Co2+ [periplasm] + H2O [cytosol] => ADP [cytosol] + Co2+ [cytosol] + H+ [cytosol] + Phosphate [cytosol]. Cobalt II transport via ABC system periplasm I, encoded by k79_44_5 or (k79_44_4 and k79_44_6). Rhea 32779, 32780; MetaNetX MNXR96862.
- Co2+ [cytosol] + H+ [periplasm] => Co2+ [periplasm] + H+ [cytosol]. Cobalt (Co+2) transport out via proton antiport (periplasm), encoded by k79_62_29. MetaNetX MNXR96820.
- H+ [periplasm] + Potassium [periplasm] => H+ [cytosol] + Potassium [cytosol]. Potassium transport in via proton symport (periplasm), encoded by k79_121_55 or k79_71_3. Rhea 28490, 28491; MetaNetX MNXR100951.
- H+ [periplasm] + Potassium [cytosol] => H+ [cytosol] + Potassium [periplasm]. Potassium transport out via proton antiport (periplasm), encoded by k79_108_31 or k79_131_33. Rhea 29467, 29468; MetaNetX MNXR100939.
- H+ [periplasm] + Manganese [cytosol] => H+ [cytosol] + Manganese [periplasm]. Manganese (Mn+2) transport out via proton antiport (periplasm), encoded by k79_62_29. MetaNetX MNXR101669.
- ATP [cytosol] + H2O [cytosol] + Manganese [periplasm] => ADP [cytosol] + H+ [cytosol] + Manganese [cytosol] + Phosphate [cytosol]. Manganese Mn2 transport via ABC system periplasm (EC 3.6.3.35), encoded by k79_108_50 or k79_121_46 or k79_27_16 or k79_62_47 or (k79_121_45 and k79_121_46 and k79_121_47). Rhea 17365, 17366; MetaNetX MNXR101680.
- ATP [cytosol] + H2O [cytosol] + Nickel [cytosol] => ADP [cytosol] + H+ [cytosol] + Nickel [periplasm] + Phosphate [cytosol]. Nickle (Ni+2) ABC transporter (periplasm) (EC 3.6.3.24), encoded by k79_70_20. Rhea 15557, 15558; MetaNetX MNXR101955.
- ATP [cytosol] + H2O [cytosol] + Nickel [periplasm] => ADP [cytosol] + H+ [cytosol] + Nickel [cytosol] + Phosphate [cytosol]. Nickel transport via ABC system (uptake, periplasm) (EC 3.6.3.24), encoded by k79_14_10 or k79_44_5 or (k79_14_12 and k79_74_19) or (k79_44_4 and k79_44_6) or (k79_74_19 and k79_74_20) or (k79_74_20 and k79_74_21) or (k79_74_20 and k79_74_21 and k79_74_93). Rhea 15557, 15558; MetaNetX MNXR101959.
- H+ [periplasm] + Nickel [cytosol] => H+ [cytosol] + Nickel [periplasm]. Nickle (Ni+2) transport out via proton antiport (periplasm), encoded by k79_62_29. MetaNetX MNXR101956.
- ATP [cytosol] + H2O [cytosol] + Zinc [cytosol] => ADP [cytosol] + H+ [cytosol] + Phosphate [cytosol] + Zinc [periplasm]. Zinc (Zn+2) ABC transporter, efflux (periplasm) (EC 3.6.3.5), encoded by k79_70_20. Rhea 20621, 20622; MetaNetX MNXR105277.
- ATP [cytosol] + H2O [cytosol] + Zinc [periplasm] => ADP [cytosol] + H+ [cytosol] + Phosphate [cytosol] + Zinc [cytosol]. Zinc (Zn+2) transport via ABC system (periplasm) (EC 3.6.3.5), encoded by k79_121_45 or k79_62_47 or (k79_121_45 and k79_121_46) or (k79_121_45 and k79_62_47) or (k79_121_47 and k79_74_93) or (k79_121_45 and k79_121_46 and k79_121_47). Rhea 29795, 29796; MetaNetX MNXR105281.
- H+ [periplasm] + Zinc [cytosol] => H+ [cytosol] + Zinc [periplasm]. Zinc (Zn+2) transport out via proton antiport (periplasm), encoded by k79_62_29. Rhea 28839, 28840; MetaNetX MNXR105278.

Genes: k79_108_7, k79_43_63, k79_70_20, k79_62_29, k79_14_58, k79_44_4, k79_44_6, k79_70_36, k79_44_5, k79_27_16, k79_34_1, k79_47_14, k79_70_151, k79_43_38, k79_43_40, k79_43_39, k79_70_114, k79_70_115, k79_70_149, k79_70_76, k79_70_77, k79_121_97, k79_10_5, k79_70_150, k79_70_148, k79_121_55, k79_71_3, k79_108_31, k79_131_33, k79_49_34, k79_121_9, k79_70_120, k79_108_50, k79_121_46, k79_62_47, k79_121_45, k79_121_47, k79_10_16, k79_38_38, k79_111_26, k79_14_10, k79_14_12, k79_74_19, k79_74_20, k79_74_21, k79_74_93, k79_40_33, k79_34_13, k79_34_14, k79_34_12, k79_34_11, k79_45_7, k79_106_67, k79_43_20, k79_62_63, k79_70_39, k79_129_33, k79_74_64, k79_64_6, k79_121_98